AGORA2 Clostridium sp SS2 1: Glycerophospholipid metabolism (part 1 of 2)
Organism: Clostridium sp SS2 1
166 reactions and 25 genes.

- 14-methyl-hexa-decanoyl-ACP + CoA <-> acyl carrier protein + fa12coa,Anteiso-C17:0 CoA Anteisoheptadecanoyl-CoA in the cytosol. 14-methyl-hexa-decanoyl-ACP[acyl-carrier-protein] transferase (EC 2.3.1.180), encoded by 411484.7.peg.2133.
- 2-methylbutanoyl-CoA(4-) + acyl carrier protein <-> 2-methylbutanoyl-ACP,2-methylbutyryl-ACP + CoA in the cytosol. 2-methylbutanoyl-CoA[acyl-carrier-protein] transferase (EC 2.3.1.180), encoded by 411484.7.peg.2133.
- 12-methyl-tetra-decanoyl-ACP + CoA <-> acyl carrier protein + fa4coa,Anteiso-C15:0 CoA Anteisopentadecanoyl-CoA in the cytosol. 12-methyl-tetra-decanoyl-ACP[acyl-carrier-protein] transferase (EC 2.3.1.180), encoded by 411484.7.peg.2133.
- acyl carrier protein + isobutyryl-CoA(4-) <-> 2-methylpropionyl-ACP,isobutyryl-ACP + CoA in the cytosol. 2-methylpropionyl-CoA[acyl-carrier-protein] transferase (EC 2.3.1.180), encoded by 411484.7.peg.2133.
- 14-methyl-pentadecanoyl-ACP + CoA <-> acyl carrier protein + fa6coa,Iso-C16:0 CoA Isohexadecanoyl-CoA in the cytosol. 14-methyl-pentadecanoyl-ACP[acyl-carrier-protein] transferase (EC 2.3.1.180), encoded by 411484.7.peg.2133.
- 15-methyl-hexa-decanoyl-ACP + CoA <-> acyl carrier protein + fa11coa, Iso-C17:0 CoA Isoheptadecanoyl-CoA in the cytosol. 15-methyl-hexa-decanoyl-ACP[acyl-carrier-protein] transferase (EC 2.3.1.180), encoded by 411484.7.peg.2133.
- 13-methyl-tetra-decanoyl-ACP + CoA <-> acyl carrier protein + fa3coa,Iso-C15:0 CoA Isopentadecanoyl-CoA in the cytosol. 13-methyl-tetra-decanoyl-ACP[acyl-carrier-protein] transferase (EC 2.3.1.180), encoded by 411484.7.peg.2133.
- 12-methyl-tridecanoyl-ACP + CoA <-> acyl carrier protein + fa1coa,Iso-C14:0 CoA Isotetradecanoyl-CoA in the cytosol. 12-methyl-tridecanoyl-ACP[acyl-carrier-protein] transferase (EC 2.3.1.180), encoded by 411484.7.peg.2133.
- acyl carrier protein + Isovaleryl-CoA <-> 3-methylbutanoyl-ACP,isovaleryl-ACP + CoA in the cytosol. 3-methylbutanoyl-CoA[acyl-carrier-protein] transferase (EC 2.3.1.180), encoded by 411484.7.peg.2133.
- CoA + Palmitoyl-ACP (n-C16:0ACP) <-> acyl carrier protein + Palmitoyl-CoA (n-C16:0CoA) in the cytosol. hexadecanoyl-ACP[acyl-carrier-protein] transferase (EC 2.3.1.180), encoded by 411484.7.peg.2133.
- CoA + Octadecanoyl-ACP (n-C18:0ACP) <-> acyl carrier protein + Stearoyl-CoA (n-C18:0CoA) in the cytosol. stearyl-ACP[acyl-carrier-protein] transferase (EC 2.3.1.180), encoded by 411484.7.peg.2133.
- CoA + Myristoyl-ACP (n-C14:0ACP) <-> acyl carrier protein + Tetradecanoyl-CoA (n-C14:0CoA) in the cytosol. tetradecanoyl-ACP[acyl-carrier-protein] transferase (EC 2.3.1.180), encoded by 411484.7.peg.2133.
- 1-tetradecanoyl-sn-glycerol 3-phosphate + Tetradecanoyl-CoA (n-C14:0CoA) -> CoA + 1,2-ditetradecanoyl-sn-glycerol 3-phosphate in the cytosol. myristoyl-1-acylglycerol-3-phosphate O-acyltransferase (EC 2.3.1.51), encoded by 411484.7.peg.2709.
- CTP + H+ + 1,2-ditetradecanoyl-sn-glycerol 3-phosphate -> CDP-1,2-ditetradecanoylglycerol + Diphosphate in the cytosol. CDP-diacylglycerol synthetase (n-C14:0) (EC 2.7.7.41), encoded by 411484.7.peg.1558.
- CDP-1,2-ditetradecanoylglycerol + Glycerol 3-phosphate -> CMP + H+ + Phosphatidylglycerophosphate (ditetradecanoyl, n-C14:0) in the cytosol. Phosphatidylglycerol synthase (n-C14:0) (EC 2.7.8.5), encoded by 411484.7.peg.1700.
- H2O + Phosphatidylglycerophosphate (ditetradecanoyl, n-C14:0) -> Phosphatidylglycerol (ditetradecanoyl, n-C14:0) + phosphate in the cytosol. phosphatidylglycerol phosphate phosphatase (n-C14:0) (EC 3.1.3.27), encoded by 411484.7.peg.378.
- 2 Phosphatidylglycerol (ditetradecanoyl, n-C14:0) <-> cardiolipin (tetratetradecanoyl, n-C14:0) + Glycerol in the cytosol. myristoyl-cardiolipin synthase (EC 2.7.8.-), encoded by 411484.7.peg.736.
- 2 Phosphatidylglycerol (dihexadecanoyl, n-C16:0) <-> cardiolipin (tetrahexadecanoyl, n-C16:0) + Glycerol in the cytosol. palmitoyl-cardiolipin synthase (EC 2.7.8.-), encoded by 411484.7.peg.736.
- 2 Phosphatidylglycerol (dioctadecanoyl, n-C18:0) <-> cardiolipin (tetraoctadecanoyl, n-C18:0) + Glycerol in the cytosol. stearoyl-cardiolipin synthase (EC 2.7.8.-), encoded by 411484.7.peg.736.
- 2 Phosphatidylglycerol (12-methyl-tetradecanoyl, anteiso-C15) <-> cardiolipin (12-methyl-tetradecanoyl, anteiso-C15) + Glycerol in the cytosol. anteisopentadecanoyl-cardiolipin synthase (EC 2.7.8.-), encoded by 411484.7.peg.736.
- 2 Phosphatidylglycerol (14-methyl-hexadecanoyl, anteiso-C17) <-> cardiolipin (14-methyl-hexadecanoyl, anteiso-C17) + Glycerol in the cytosol. anteisoheptadecanoyl-cardiolipin synthase (EC 2.7.8.-), encoded by 411484.7.peg.736.
- 2 Phosphatidylglycerol (12-methyltridecanoyl, iso-C14) <-> cardiolipin (12-methyl-tridecanoyl, iso-C14) + Glycerol in the cytosol. isotetradecanoyl-cardiolipin synthase (EC 2.7.8.-), encoded by 411484.7.peg.736.
- 2 Phosphatidylglycerol (13-methyltetradecanoyl, iso-C15) <-> cardiolipin (13-methyl-tetradecanoyl, iso-C15) + Glycerol in the cytosol. isopentadecanoyl-cardiolipin synthase (EC 2.7.8.-), encoded by 411484.7.peg.736.
- 2 Phosphatidylglycerol (14-methylpentadecanoyl, iso-C16) <-> cardiolipin (14-methyl-pentadecanoyl, iso-C16) + Glycerol in the cytosol. isohexadecanoyl-cardiolipin synthase (EC 2.7.8.-), encoded by 411484.7.peg.736.
- 2 Phosphatidylglycerol (15-methyl-hexadecanoyl, iso-C17) <-> cardiolipin (15-methyl-hexadecanoyl, iso-C17) + Glycerol in the cytosol. isoheptadecanoyl-cardiolipin synthase (EC 2.7.8.-), encoded by 411484.7.peg.736.
- Glycerol + NAD+ -> glycerone + H+ + NADH in the cytosol. Glycerol dehydrogenase (EC 1.1.1.6), encoded by 411484.7.peg.1242 or 411484.7.peg.2846 or 411484.7.peg.916.
- ATP + glycerone -> ADP + Dihydroxyacetone phosphate + H+ in the cytosol. dihydroxyacetone kinase (EC 2.7.1.29), encoded by (411484.7.peg.133 and 411484.7.peg.134) or (411484.7.peg.1904 and 411484.7.peg.1905).
- Glycerol 3-phosphate + NAD+ <-> Dihydroxyacetone phosphate + H+ + NADH in the cytosol. Glycerol-3-Phosphate Dehydrogenase (NAD) (EC 1.1.1.94), encoded by 411484.7.peg.1915 or 411484.7.peg.2312.
- ATP + Glycerol -> ADP + Glycerol 3-phosphate + H+ in the cytosol. Glycerol Kinase (EC 2.7.1.30), encoded by 411484.7.peg.1914.
- Dodecanoyl-ACP (n-C12:0ACP) + Glycerol 3-phosphate -> 1-acyl-sn-glycerol 3-phosphate(2-) + acyl carrier protein in the cytosol. glycerol-3-phosphate acyltransferase (C12:0) (EC 2.3.1.15), encoded by 411484.7.peg.2311 and 411484.7.peg.647.
- 1-acyl-sn-glycerol 3-phosphate(2-) + Dodecanoyl-ACP (n-C12:0ACP) -> acyl carrier protein + 1,2-didodecanoyl-sn-glycerol 3-phosphate in the cytosol. 1-tetradecanoyl-sn-glycerol 3-phosphate O-acyltransferase (n-C12:0) (EC 2.3.1.51), encoded by 411484.7.peg.2709.
- CTP + H+ + 1,2-didodecanoyl-sn-glycerol 3-phosphate -> CDP-1,2-didodecanoylglycerol + Diphosphate in the cytosol. CDP-diacylglycerol synthetase (n-C12:0) (EC 2.7.7.41), encoded by 411484.7.peg.1558.
- CDP-1,2-didodecanoylglycerol + Glycerol 3-phosphate -> CMP + H+ + Phosphatidylglycerophosphate (didodecanoyl, n-C12:0) in the cytosol. Phosphatidylglycerol synthase (n-C12:0) (EC 2.7.8.5), encoded by 411484.7.peg.1700.
- H2O + Phosphatidylglycerophosphate (didodecanoyl, n-C12:0) -> Phosphatidylglycerol (didodecanoyl, n-C12:0) + phosphate in the cytosol. phosphatidylglycerol phosphate phosphatase (n-C14:0) (EC 3.1.3.27), encoded by 411484.7.peg.378.
- CDP-1,2-didodecanoylglycerol + L-serine -> CMP + H+ + phosphatidylserine (didodecanoyl, n-C12:0) in the cytosol. Phosphatidylserine syntase (n-C12:0) (EC 2.7.8.8), encoded by 411484.7.peg.807.
- H+ + phosphatidylserine (didodecanoyl, n-C12:0) -> CO2 + phosphatidylethanolamine (didodecanoyl, n-C12:0) in the cytosol. Phosphatidylserine decarboxylase (n-C12:0) (EC 4.1.1.65), encoded by 411484.7.peg.808.
- 1-acyl-sn-glycerol 3-phosphate(2-) + H2O -> laurate + Glycerol 3-phosphate + H+ in the cytosol. Lysophospholipase L1 (2-acylglycerophosphotidate, n-C12:0) (EC 3.1.1.5), encoded by 411484.7.peg.1443 or 411484.7.peg.2198.
- Glycerol 3-phosphate + Myristoyl-ACP (n-C14:0ACP) -> 1-tetradecanoyl-sn-glycerol 3-phosphate + acyl carrier protein in the cytosol. glycerol-3-phosphate acyltransferase (C14:0) (EC 2.3.1.15), encoded by 411484.7.peg.2311 and 411484.7.peg.647.
- 1-tetradecanoyl-sn-glycerol 3-phosphate + Myristoyl-ACP (n-C14:0ACP) -> acyl carrier protein + 1,2-ditetradecanoyl-sn-glycerol 3-phosphate in the cytosol. 1-tetradecanoyl-sn-glycerol 3-phosphate O-acyltransferase (n-C14:0) (EC 2.3.1.51), encoded by 411484.7.peg.2709.
- 1-tetradecanoyl-sn-glycerol 3-phosphate + H2O -> Glycerol 3-phosphate + H+ + tetradecanoate (n-C14:0) in the cytosol. Lysophospholipase L1 (2-acylglycerophosphotidate, n-C14:0) (EC 3.1.1.5), encoded by 411484.7.peg.1443 or 411484.7.peg.2198.
- Glycerol 3-phosphate + cis-tetradec-7-enoyl-[acyl-carrier protein] (n-C14:1) -> 1-tetradec-7-enoyl-sn-glycerol 3-phosphate + acyl carrier protein in the cytosol. glycerol-3-phosphate acyltransferase (C14:1) (EC 2.3.1.15), encoded by 411484.7.peg.2311 and 411484.7.peg.647.
- 1-tetradec-7-enoyl-sn-glycerol 3-phosphate + cis-tetradec-7-enoyl-[acyl-carrier protein] (n-C14:1) -> acyl carrier protein + 1,2-ditetradec-7-enoyl-sn-glycerol 3-phosphate in the cytosol. 1-tetradec-7-enoyl-sn-glycerol 3-phosphate O-acyltransferase (n-C14:1) (EC 2.3.1.51), encoded by 411484.7.peg.2709.
- CTP + H+ + 1,2-ditetradec-7-enoyl-sn-glycerol 3-phosphate -> CDP-1,2-ditetradec-7-enoylglycerol + Diphosphate in the cytosol. CDP-diacylglycerol synthetase (n-C14:1) (EC 2.7.7.41), encoded by 411484.7.peg.1558.
- CDP-1,2-ditetradec-7-enoylglycerol + Glycerol 3-phosphate -> CMP + H+ + Phosphatidylglycerophosphate (ditetradec-7-enoyl, n-C14:1) in the cytosol. Phosphatidylglycerol synthase (n-C14:1) (EC 2.7.8.5), encoded by 411484.7.peg.1700.
- H2O + Phosphatidylglycerophosphate (ditetradec-7-enoyl, n-C14:1) -> Phosphatidylglycerol (ditetradec-7-enoyl, n-C14:1) + phosphate in the cytosol. phosphatidylglycerol phosphate phosphatase (n-C14:1) (EC 3.1.3.27), encoded by 411484.7.peg.378.
- CDP-1,2-ditetradec-7-enoylglycerol + L-serine -> CMP + H+ + phosphatidylserine (ditetradec-7-enoyl, n-C14:1) in the cytosol. Phosphatidylserine syntase (n-C14:1) (EC 2.7.8.8), encoded by 411484.7.peg.807.
- H+ + phosphatidylserine (ditetradec-7-enoyl, n-C14:1) -> CO2 + phosphatidylethanolamine (ditetradec-7-enoyl, n-C14:1) in the cytosol. Phosphatidylserine decarboxylase (n-C14:1) (EC 4.1.1.65), encoded by 411484.7.peg.808.
- 1-tetradec-7-enoyl-sn-glycerol 3-phosphate + H2O -> Glycerol 3-phosphate + H+ + tetradecenoate (n-C14:1) in the cytosol. Lysophospholipase L1 (2-acylglycerophosphotidate, n-C14:1) (EC 3.1.1.5), encoded by 411484.7.peg.1443 or 411484.7.peg.2198.
- Glycerol 3-phosphate + Palmitoyl-ACP (n-C16:0ACP) -> 1-hexadecanoyl-sn-glycerol 3-phosphate + acyl carrier protein in the cytosol. glycerol-3-phosphate acyltransferase (C16:0) (EC 2.3.1.15), encoded by 411484.7.peg.2311 and 411484.7.peg.647.
- 1-hexadecanoyl-sn-glycerol 3-phosphate + Palmitoyl-CoA (n-C16:0CoA) -> CoA + 1,2-dihexadecanoyl-sn-glycerol 3-phosphate in the cytosol. palmitoyl-1-acylglycerol-3-phosphate O-acyltransferase (EC 2.3.1.51), encoded by 411484.7.peg.2709.
- CTP + H+ + 1,2-dihexadecanoyl-sn-glycerol 3-phosphate -> CDP-1,2-dihexadecanoylglycerol + Diphosphate in the cytosol. CDP-diacylglycerol synthetase (n-C16:0) (EC 2.7.7.41), encoded by 411484.7.peg.1558.
- CDP-1,2-dihexadecanoylglycerol + Glycerol 3-phosphate -> CMP + H+ + Phosphatidylglycerophosphate (dihexadecanoyl, n-C16:0) in the cytosol. Phosphatidylglycerol synthase (n-C16:0) (EC 2.7.8.5), encoded by 411484.7.peg.1700.
- H2O + Phosphatidylglycerophosphate (dihexadecanoyl, n-C16:0) -> Phosphatidylglycerol (dihexadecanoyl, n-C16:0) + phosphate in the cytosol. phosphatidylglycerol phosphate phosphatase (n-C16:0) (EC 3.1.3.27), encoded by 411484.7.peg.378.
- CDP-1,2-dihexadecanoylglycerol + L-serine -> CMP + H+ + phosphatidylserine (dihexadecanoyl, n-C16:0) in the cytosol. Phosphatidylserine syntase (n-C16:0) (EC 2.7.8.8), encoded by 411484.7.peg.807.
- H+ + phosphatidylserine (dihexadecanoyl, n-C16:0) -> CO2 + phosphatidylethanolamine (dihexadecanoyl, n-C16:0) in the cytosol. Phosphatidylserine decarboxylase (n-C16:0) (EC 4.1.1.65), encoded by 411484.7.peg.808.
- 1-hexadecanoyl-sn-glycerol 3-phosphate + Palmitoyl-ACP (n-C16:0ACP) -> acyl carrier protein + 1,2-dihexadecanoyl-sn-glycerol 3-phosphate in the cytosol. 1-hexadecanoyl-sn-glycerol 3-phosphate O-acyltransferase (n-C16:0) (EC 2.3.1.51), encoded by 411484.7.peg.2709.
- 1-hexadecanoyl-sn-glycerol 3-phosphate + H2O -> Glycerol 3-phosphate + H+ + Hexadecanoate (n-C16:0) in the cytosol. Lysophospholipase L1 (2-acylglycerophosphotidate, n-C16:0) (EC 3.1.1.5), encoded by 411484.7.peg.1443 or 411484.7.peg.2198.
- Glycerol 3-phosphate + cis-hexadec-9-enoyl-[acyl-carrier protein] (n-C16:1) -> 1-hexadec-9-enoyl-sn-glycerol 3-phosphate + acyl carrier protein in the cytosol. glycerol-3-phosphate acyltransferase (C16:1) (EC 2.3.1.15), encoded by 411484.7.peg.2311 and 411484.7.peg.647.
- 1-hexadec-9-enoyl-sn-glycerol 3-phosphate + cis-hexadec-9-enoyl-[acyl-carrier protein] (n-C16:1) -> acyl carrier protein + 1,2-dihexadec-9-enoyl-sn-glycerol 3-phosphate in the cytosol. 1-hexadec-7-enoyl-sn-glycerol 3-phosphate O-acyltransferase (n-C16:1) (EC 2.3.1.51), encoded by 411484.7.peg.2709.
- CTP + H+ + 1,2-dihexadec-9-enoyl-sn-glycerol 3-phosphate -> CDP-1,2-dihexadec-9-enoylglycerol + Diphosphate in the cytosol. CDP-diacylglycerol synthetase (n-C16:1) (EC 2.7.7.41), encoded by 411484.7.peg.1558.
- CDP-1,2-dihexadec-9-enoylglycerol + Glycerol 3-phosphate -> CMP + H+ + Phosphatidylglycerophosphate (dihexadec-9-enoyl, n-C16:1) in the cytosol. Phosphatidylglycerol synthase (n-C16:1) (EC 2.7.8.5), encoded by 411484.7.peg.1700.
- H2O + Phosphatidylglycerophosphate (dihexadec-9-enoyl, n-C16:1) -> Phosphatidylglycerol (dihexadec-9-enoyl, n-C16:1) + phosphate in the cytosol. phosphatidylglycerol phosphate phosphatase (n-C16:1) (EC 3.1.3.27), encoded by 411484.7.peg.378.
- CDP-1,2-dihexadec-9-enoylglycerol + L-serine -> CMP + H+ + phosphatidylserine (dihexadec-9-enoyl, n-C16:1) in the cytosol. Phosphatidylserine syntase (n-C16:1) (EC 2.7.8.8), encoded by 411484.7.peg.807.
- H+ + phosphatidylserine (dihexadec-9-enoyl, n-C16:1) -> CO2 + phosphatidylethanolamine (dihexadec-9enoyl, n-C16:1) in the cytosol. Phosphatidylserine decarboxylase (n-C16:1) (EC 4.1.1.65), encoded by 411484.7.peg.808.
- 1-hexadec-9-enoyl-sn-glycerol 3-phosphate + H2O -> Glycerol 3-phosphate + H+ + Hexadecenoate (n-C16:1) in the cytosol. Lysophospholipase L1 (2-acylglycerophosphotidate, n-C16:1) (EC 3.1.1.5), encoded by 411484.7.peg.1443 or 411484.7.peg.2198.
- Glycerol 3-phosphate + Octadecanoyl-ACP (n-C18:0ACP) -> 1-octadecanoyl-sn-glycerol 3-phosphate + acyl carrier protein in the cytosol. glycerol-3-phosphate acyltransferase (C18:0) (EC 2.3.1.15), encoded by 411484.7.peg.2311 and 411484.7.peg.647.
- 1-octadecanoyl-sn-glycerol 3-phosphate + Stearoyl-CoA (n-C18:0CoA) -> CoA + 1,2-dioctadecanoyl-sn-glycerol 3-phosphate in the cytosol. stearoyl-1-acylglycerol-3-phosphate O-acyltransferase (EC 2.3.1.51), encoded by 411484.7.peg.2709.
- CTP + H+ + 1,2-dioctadecanoyl-sn-glycerol 3-phosphate -> CDP-1,2-dioctadecanoylglycerol + Diphosphate in the cytosol. CDP-diacylglycerol synthetase (n-C18:0) (EC 2.7.7.41), encoded by 411484.7.peg.1558.
- CDP-1,2-dioctadecanoylglycerol + Glycerol 3-phosphate -> CMP + H+ + Phosphatidylglycerophosphate (dioctadecanoyl, n-C18:0) in the cytosol. Phosphatidylglycerol synthase (n-C18:0) (EC 2.7.8.5), encoded by 411484.7.peg.1700.
- H2O + Phosphatidylglycerophosphate (dioctadecanoyl, n-C18:0) -> Phosphatidylglycerol (dioctadecanoyl, n-C18:0) + phosphate in the cytosol. phosphatidylglycerol phosphate phosphatase (n-C18:0) (EC 3.1.3.27), encoded by 411484.7.peg.378.
- CDP-1,2-dioctadecanoylglycerol + L-serine -> CMP + H+ + phosphatidylserine (dioctadecanoyl, n-C18:0) in the cytosol. Phosphatidylserine syntase (n-C18:0) (EC 2.7.8.8), encoded by 411484.7.peg.807.
- H+ + phosphatidylserine (dioctadecanoyl, n-C18:0) -> CO2 + phosphatidylethanolamine (dioctadecanoyl, n-C18:0) in the cytosol. Phosphatidylserine decarboxylase (n-C18:0) (EC 4.1.1.65), encoded by 411484.7.peg.808.
- 1-octadecanoyl-sn-glycerol 3-phosphate + Octadecanoyl-ACP (n-C18:0ACP) -> acyl carrier protein + 1,2-dioctadecanoyl-sn-glycerol 3-phosphate in the cytosol. 1-octadecanoyl-sn-glycerol 3-phosphate O-acyltransferase (n-C18:0) (EC 2.3.1.51), encoded by 411484.7.peg.2709.
- 1-octadecanoyl-sn-glycerol 3-phosphate + H2O -> Glycerol 3-phosphate + H+ + octadecanoate (n-C18:0) in the cytosol. Lysophospholipase L1 (2-acylglycerophosphotidate, n-C18:0) (EC 3.1.1.5), encoded by 411484.7.peg.1443 or 411484.7.peg.2198.
- Glycerol 3-phosphate + cis-octadec-11-enoyl-[acyl-carrier protein] (n-C18:1) -> 1-octadec-11-enoyl-sn-glycerol 3-phosphate + acyl carrier protein in the cytosol. glycerol-3-phosphate acyltransferase (C18:1) (EC 2.3.1.15), encoded by 411484.7.peg.2311 and 411484.7.peg.647.
- 1-octadec-11-enoyl-sn-glycerol 3-phosphate + cis-octadec-11-enoyl-[acyl-carrier protein] (n-C18:1) -> acyl carrier protein + 1,2-dioctadec-11-enoyl-sn-glycerol 3-phosphate in the cytosol. 1-octadec-7-enoyl-sn-glycerol 3-phosphate O-acyltransferase (n-C18:1) (EC 2.3.1.51), encoded by 411484.7.peg.2709.
- CTP + H+ + 1,2-dioctadec-11-enoyl-sn-glycerol 3-phosphate -> CDP-1,2-dioctadec-11-enoylglycerol + Diphosphate in the cytosol. CDP-diacylglycerol synthetase (n-C18:1) (EC 2.7.7.41), encoded by 411484.7.peg.1558.
- CDP-1,2-dioctadec-11-enoylglycerol + Glycerol 3-phosphate -> CMP + H+ + Phosphatidylglycerophosphate (dioctadec-11-enoyl, n-C18:1) in the cytosol. Phosphatidylglycerol synthase (n-C18:1) (EC 2.7.8.5), encoded by 411484.7.peg.1700.
- H2O + Phosphatidylglycerophosphate (dioctadec-11-enoyl, n-C18:1) -> Phosphatidylglycerol (dioctadec-11-enoyl, n-C18:1) + phosphate in the cytosol. phosphatidylglycerol phosphate phosphatase (n-C18:1) (EC 3.1.3.27), encoded by 411484.7.peg.378.
- CDP-1,2-dioctadec-11-enoylglycerol + L-serine -> CMP + H+ + phosphatidylserine (dioctadec-11-enoyl, n-C18:1) in the cytosol. Phosphatidylserine syntase (n-C18:1) (EC 2.7.8.8), encoded by 411484.7.peg.807.
- H+ + phosphatidylserine (dioctadec-11-enoyl, n-C18:1) -> CO2 + phosphatidylethanolamine (dioctadec-11-enoyl, n-C18:1) in the cytosol. Phosphatidylserine decarboxylase (n-C18:1) (EC 4.1.1.65), encoded by 411484.7.peg.808.
- 1-octadec-11-enoyl-sn-glycerol 3-phosphate + H2O -> Glycerol 3-phosphate + H+ + octadecenoate (n-C18:1) in the cytosol. Lysophospholipase L1 (2-acylglycerophosphotidate, n-C18:1) (EC 3.1.1.5), encoded by 411484.7.peg.1443 or 411484.7.peg.2198.
- fa4coa,Anteiso-C15:0 CoA Anteisopentadecanoyl-CoA + Glycerol 3-phosphate + H+ -> 1-anteisopentadecanoyl-sn-glycerol 3-phosphate (12-methyl-tetradecanoyl, anteiso-C15) + CoA in the cytosol. anteisopentadecanoyl-glycerol-3-phosphate O-acyltransferase (EC 2.3.1.15), encoded by 411484.7.peg.2311 and 411484.7.peg.647.
- 1-anteisopentadecanoyl-sn-glycerol 3-phosphate (12-methyl-tetradecanoyl, anteiso-C15) + fa4coa,Anteiso-C15:0 CoA Anteisopentadecanoyl-CoA -> CoA + H+ + 1,2-dianteisopentadecanoyl-sn-glycerol 3-phosphate (12-methyl-tetradecanoyl, anteiso-C15) in the cytosol. anteisopentadecanoyl-1-acylglycerol-3-phosphate O-acyltransferase (EC 2.3.1.51), encoded by 411484.7.peg.2709.
- CTP + H+ + 1,2-dianteisopentadecanoyl-sn-glycerol 3-phosphate (12-methyl-tetradecanoyl, anteiso-C15) -> CDP-1,2-dianteisopentadecanoylglycerol (12-methyl-tetradecanoyl, anteiso-C15) + Diphosphate in the cytosol. anteisopentadecanoyl-phosphatidate cytidylyltransferase (EC 2.7.7.41), encoded by 411484.7.peg.1558.
- CDP-1,2-dianteisopentadecanoylglycerol (12-methyl-tetradecanoyl, anteiso-C15) + Glycerol 3-phosphate -> CMP + H+ + Phosphatidylglycerophosphate (12-methyl-tetradecanoyl, anteiso-C15) in the cytosol. anteisopentadecanoyl-CDPdiacylglycerolsn-glycerol-3-phosphate 3-phosphatidyltransferase (EC 2.7.8.5), encoded by 411484.7.peg.1700.
- H2O + Phosphatidylglycerophosphate (12-methyl-tetradecanoyl, anteiso-C15) -> Phosphatidylglycerol (12-methyl-tetradecanoyl, anteiso-C15) + phosphate in the cytosol. anteisopentadecanoyl-Phosphatidylglycerophosphate phosphohydrolase (EC 3.1.3.27), encoded by 411484.7.peg.378.
- CDP-1,2-dianteisopentadecanoylglycerol (12-methyl-tetradecanoyl, anteiso-C15) + L-serine -> CMP + H+ + Phosphatidylserine (12-methyl-tetradecanoyl, anteiso-C15) in the cytosol. anteisopentadecanoyl-CDPdiacylglycerol-serine O-phosphatidyltransferase (EC 2.7.8.8), encoded by 411484.7.peg.807.
- H+ + Phosphatidylserine (12-methyl-tetradecanoyl, anteiso-C15) -> CO2 + Phosphatidylethanolamine (12-methyl-tetradecanoyl, anteiso-C15) in the cytosol. anteisopentadecanoyl-phosphatidylserine decarboxylase (EC 4.1.1.65), encoded by 411484.7.peg.808.